bin91.mdl (vicru93/Community-scale-metabolic-modelling-in-AD): genome-scale metabolic model of an organism or community that the file does not name
File bin91.mdl.xml in the GitHub repository vicru93/Community-scale-metabolic-modelling-in-AD.

The model has 964 reactions, 946 metabolites and 889 genes. Metabolites by compartment: cytosol 844, extracellular space 102.
The model file names no subsystems; reactions are grouped by the subsystem or pathway that their identifiers have in BiGG, VMH, KEGG or MetaCyc, so a group may be only a fragment of its pathway.

Subsystems (reactions, genes):
- Exchange and demand reactions: 104, 0
- Reactions with no subsystem: 98, 227
- Pyrimidine metabolism: 59, 45
- Purine metabolism: 51, 50
- Transport: 49, 41
- Glycerophospholipid metabolism: 34, 17
- Fatty acid biosynthesis: 33, 30
- Transport, Inner Membrane: 26, 42
- Arginine and proline metabolism: 18, 24
- Phenylalanine, tyrosine and tryptophan biosynthesis: 17, 26
- Lipopolysaccharide biosynthesis: 17, 31
- Porphyrin and chlorophyll metabolism: 17, 2
- Cysteine and methionine metabolism: 16, 26
- Galactose metabolism: 16, 24
- Glycolysis / Gluconeogenesis: 16, 31
- Nicotinate and nicotinamide metabolism: 15, 22
- Pantothenate and CoA biosynthesis: 13, 14
- Glycine, serine and threonine metabolism: 13, 30
- Valine, leucine and isoleucine biosynthesis: 13, 18
- Lysine biosynthesis: 13, 11
- Alanine, aspartate and glutamate metabolism: 12, 30
- Folate biosynthesis: 11, 9
- Transport, extracellular: 11, 8
- Histidine metabolism: 10, 21
- Pentose phosphate pathway: 10, 17
- Riboflavin metabolism: 9, 8
- Fatty Acid Degradation: 9, 4
- Starch and sucrose metabolism: 8, 14
- Terpenoid backbone biosynthesis: 8, 12
- One carbon pool by folate: 8, 7
- Ubiquinone and other terpenoid-quinone biosynthesis: 8, 8
- Citrate cycle (TCA cycle): 7, 9
- Amino sugar and nucleotide sugar metabolism: 7, 13
- Thiamine metabolism: 7, 8
- Fatty acid elongation: 7, 2
- Peptidoglycan biosynthesis: 6, 8
- Vitamin B6 metabolism: 6, 12
- Alternate Carbon Metabolism: 6, 10
- Murein Recycling: 6, 8
- Cell Envelope Biosynthesis: 6, 4
- Oxidative Phosphorylation: 6, 8
- Fructose and mannose metabolism: 5, 10
- Streptomycin biosynthesis: 5, 14
- superpathway of chorismate metabolism: 5, 1
- Nitrogen metabolism: 5, 2
- Pyruvate metabolism: 5, 5
- biotin biosynthesis I: 5, 7
- Cofactor and Prosthetic Group Biosynthesis: 5, 0
- Transport, Outer Membrane Porin: 4, 2
- Valine, leucine and isoleucine degradation: 4, 4
- Propanoate metabolism: 4, 8
- Inorganic Ion Transport and Metabolism: 4, 2
- Pentose and glucuronate interconversions: 3, 10
- Carotenoid biosynthesis: 3, 2
- Methane metabolism: 3, 4
- Phenylalanine metabolism: 3, 12
- Glycerolipid metabolism: 3, 6
- D-Glutamine and D-glutamate metabolism: 3, 6
- Sulfur metabolism: 3, 1
- Amino Acid Metabolism: 2, 4
- glycerol-3-phosphate to cytochrome bo oxidase electron transfer: 2, 2
- Cysteine Metabolism: 2, 2
- Taurine and hypotaurine metabolism: 2, 4
- Transport, periplasmatic: 2, 3
- Carbon fixation in photosynthetic organisms: 2, 6
- Lipoic acid metabolism: 2, 2
- Murein Biosynthesis: 2, 4
- Biotin metabolism: 2, 1
- Lysine degradation: 2, 4
- Fatty acid activation: 2, 8
- Glutathione metabolism: 2, 3
- D-Alanine metabolism: 2, 4
- Glyoxylate and dicarboxylate metabolism: 2, 4
- beta-Alanine metabolism: 2, 4
- long-chain fatty acid activation: 2, 8
- Tryptophan metabolism: 2, 2
- Nucleotide Salvage Pathway: 2, 2
- Transport, Mitochondrial: 2, 0
- adenosylcobalamin biosynthesis II (aerobic): 2, 0
- superpathway of (Kdo)2-lipid A biosynthesis: 1, 2
- Selenoamino acid metabolism: 1, 2
- L-lysine biosynthesis I: 1, 2
- Aminobenzoate degradation: 1, 2
- Synthesis and degradation of ketone bodies: 1, 2
- Purine and Pyrimidine Biosynthesis: 1, 2
- superoxide radicals degradation: 1, 2
- Respiration: 1, 2
- Oxidoreduction of electron transfer metabolites: 1, 2
- rubber biosynthesis: 1, 2
- Lipid A-core biosynthesis (E. coli K-12): 1, 6
- Lipids: 1, 2
- heterolactic fermentation: 1, 2
- Tyrosine metabolism: 1, 2
- Butanoate metabolism: 1, 8
- superpathway of methylglyoxal degradation: 1, 2
- aerobic respiration I (cytochrome c): 1, 2
- pyruvate fermentation to hexanol (engineered): 1, 2
- Styrene degradation: 1, 2
- trehalose biosynthesis I: 1, 2
- Nucleotide Metabolism: 1, 2
- Other Amino Acid Metabolism: 1, 2
- 9-decynoate biosynthesis: 1, 2
- sedoheptulose bisphosphate bypass: 1, 2
- enterobacterial common antigen biosynthesis: 1, 2
- pentose phosphate pathway (oxidative branch) I: 1, 2
- Xylene degradation: 1, 2
- hydrogen oxidation II (aerobic, NAD): 1, 2
- pyruvate fermentation to acetate and lactate I: 1, 2
- S-methyl-5'-thioadenosine degradation III: 1, 1
- thiamine diphosphate biosynthesis I (E. coli): 1, 2
- molybdenum cofactor biosynthesis: 1, 2
- thioredoxin pathway: 1, 2
- glycogen degradation I: 1, 2
- thiazole component of thiamine diphosphate biosynthesis I: 1, 3
- aminopropanol phosphate biosynthesis II: 1, 0
- Transport, Vacuolar: 1, 0
- L-lysine degradation VII: 1, 0
- iron reduction and absorption: 1, 0
- Teichoic acid biosynthesis: 1, 0
- superpathway of phospholipid biosynthesis I (bacteria): 1, 0
- Fatty acid oxidation: 1, 0
- Fatty Acid Metabolism: 1, 0
- Citric Acid Cycle: 1, 0
- ophiobolin F biosynthesis: 1, 0
- Quinone Biosynthesis: 1, 0

Biomass reaction GramNegativeBiomass: 0.0121667 DNA + 0.544167 Protein + 0.191167 mRNA + 0.00160004 CoA + 0.00160004 ACP + 0.00160004 NAD + 0.00160004 NADP + 0.00160004 K+ + 0.00160004 Mg + 0.00160004 fe3 + 0.00160004 Ca2+ + 0.00160004 Cl- + 0.00160004 Co2+ + 0.00160004 Cu2+ + 0.00160004 FAD + 0.00160004 Fe2+ + 0.00160004 Mn2+ + 0.00160004 Sulfate + 0.00160004 Zn2+ + 0.00160004 Pyridoxal phosphate + 0.00160004 Riboflavin + 0.00160004 S-Adenosyl-L-methionine + 0.00160004 10-Formyltetrahydrofolate + 0.00160004 Tetrahydrofolate + 0.00160004 5-Methyltetrahydrofolate + 0.00160004 GSH + 0.00160004 Heme + 0.00160004 Siroheme + 0.00160004 Spermidine + 0.00160004 Putrescine + 0.00160004 TPP + 0.00160004 Ubiquinone-8 + 0.00160004 2-Demethylmenaquinone 8 + 0.00160004 Menaquinone 8 + 0.00160004 Calomide + 0.0248035 Stearoylcardiolipin (B. subtilis) + 0.0248035 Phosphatidylglycerol dioctadecanoyl + 0.0248035 phosphatidylethanolamine dioctadecanoyl + 0.0320793 Lauroyl-KDO2-lipid IV(A) + 0.0320793 Bactoprenyl diphosphate + 0.0320793 Peptidoglycan polymer (n subunits) + 40 ATP + 40 H2O => 0.00160004 apo-ACP + 39.9984 Phosphate + 0.00160004 Dimethylbenzimidazole + 0.00160004 Cobinamide + 0.0320793 Peptidoglycan polymer (n-1 subunits) + 40 ADP + 40 H+ + Biomass